reductive TCA cycle I in Phocaeicola vulgatus ATCC 8482
Subsystem of Generated by homology with MetaCyc database (JunGeng/Microbiota-D3), a genome-scale metabolic model of Phocaeicola vulgatus ATCC 8482. It holds 5 reactions and 9 genes.

1. fumarase;fumarate hydratase;fumarase C;fumarase A;fumarase B (FUMHYDR-RXN), EC 4.2.1.2
   (S)-malate <-> fumarate + H2O  (system)
   Genes: BVU_RS09420 [WP_005839827.1]
   Rhea 12463; KEGG R01082

2. citrate hydro-lyase;citrate dehydratase;citrate hydro-lyase (cis-aconitate-forming);aconitase;aconitate hydratase;Cytoplasmic aconitate hydratase (ACONITATEDEHYDR-RXN)
   citrate <-> cis-aconitate + H2O  (system)
   Genes: BVU_RS09930 [WP_016270900.1]
   Rhea 10231; KEGG R01325

3. 2-oxoglutarate synthase;2-oxoglutarate:acceptor oxidoreductase;2-oxoglutarate:ferredoxin oxidoreductase (2-OXOGLUTARATE-SYNTHASE-RXN), EC 1.2.7.3
   2-oxoglutarate + coenzyme A + 2 Oxidized-ferredoxins <-> CO2 + H+ + 2 Reduced-ferredoxins + succinyl-CoA  (system)
   Genes: BVU_RS04965 [WP_005844406.1] or BVU_RS04960 [WP_005844408.1] or BVU_RS11635 [WP_005846176.1] or BVU_RS11630 [WP_005848597.1]
   Rhea 17300; KEGG R01197

4. pyruvate synthase;pyruvate:ferredoxin oxidoreductase;pyruvate ferredoxin oxidoreductase;pyruvate-ferredoxin oxidoreductase (PYRUFLAVREDUCT-RXN), EC 1.2.7.1
   coenzyme A + 2 Oxidized-ferredoxins + pyruvate <-> acetyl-CoA + CO2 + H+ + 2 Reduced-ferredoxins  (system)
   Genes: nifJ [WP_005842154.1]
   Rhea 12768; KEGG R01196

5. malate dehydrogenase;malate dehydrogenase (NAD-linked);malate dehydrogenase (NAD) (MALATE-DEH-RXN), EC 1.1.1.37
   (S)-malate + NAD+ <-> NADH + oxaloacetate + H+  (system)
   Genes: BVU_RS02370 [WP_005840814.1] or mdh [WP_005845592.1]
   Rhea 21435; KEGG R00342